# Cardiolipin Biosynthesis CL(13:0/15:0/i-17:0/i-24:0) (SMP0194921)

Organism: Homo sapiens
Category: Metabolite Pathway / Metabolic

## Description
Cardiolipin (CL) is an important component of the inner mitochondrial membrane where it constitutes about 20% of the total lipid composition. It is essential for the optimal function of numerous enzymes that are involved in mitochondrial energy metabolism (Wikipedia). Cardiolipin biosynthesis occurs mainly in the mitochondria, but there also exists an alternative synthesis route for CDP-diacylglycerol that takes place in the endoplasmic reticulum. This second route may supplement this pathway. All membrane-localized enzymes are coloured dark green in the image. First, dihydroxyacetone phosphate (or glycerone phosphate) from glycolysis is used by the cytosolic enzyme glycerol-3-phosphate dehydrogenase [NAD(+)] to synthesize sn-glycerol 3-phosphate. Second, the mitochondrial outer membrane enzyme glycerol-3-phosphate acyltransferase esterifies an acyl-group to the sn-1 position of sn-glycerol 3-phosphate to form 1-acyl-sn-glycerol 3-phosphate (lysophosphatidic acid or LPA). Third, the enzyme 1-acyl-sn-glycerol-3-phosphate acyltransferase converts LPA into phosphatidic acid (PA or 1,2-diacyl-sn-glycerol 3-phosphate) by esterifying an acyl-group to the sn-2 position of the glycerol backbone. PA is then transferred to the inner mitochondrial membrane to continue cardiolipin synthesis. Fourth, magnesium-dependent phosphatidate cytidylyltransferase catalyzes the conversion of PA into CDP-diacylglycerol. Fifth, CDP-diacylglycerol--glycerol-3-phosphate 3-phosphatidyltransferase synthesizes phosphatidylglycerophosphate (PGP). Sixth, phosphatidylglycerophosphatase and protein-tyrosine phosphatase dephosphorylates PGP to form phosphatidylglycerol (PG). Last, cardiolipin synthase catalyzes the synthesis of cardiolipin by transferring a phosphatidyl group from a second CDP-diacylglycerol to PG. It requires a divalent metal cation cofactor.

## Reactions among these elements
1. Dihydroxyacetone phosphate + NADH => Glycerol 3-phosphate + NAD; catalysed by Glycerol-3-phosphate dehydrogenase [NAD(+)], cytoplasmic (GPD1)

## Proteins
Glycerol-3-phosphate dehydrogenase [NAD(+)], cytoplasmic (GPD1, P21695); 1-Acyl-sn-glycerol-3-phosphate acyltransferase epsilon (AGPAT5, Q9NUQ2); Phosphatidate cytidylyltransferase 2 (CDS2, O95674); CDP-diacylglycerol--glycerol-3-phosphate 3-phosphatidyltransferase, mitochondrial (PGS1, Q32NB8); Phosphatidylglycerophosphatase and protein-tyrosine phosphatase 1 (PTPMT1, Q8WUK0); Cardiolipin synthase (CRLS1, Q9UJA2); Glycerol-3-phosphate acyltransferase

## Genes in the diagram
GPAM

## Metabolites
CDP-DG(i-17:0/i-24:0); Coenzyme A; Cytidine monophosphate; Cytidine triphosphate; Dihydroxyacetone phosphate; Glycerol 3-phosphate; Hydrogen Ion; NAD; NADH; Pentadecanoyl-CoA; PG(16:0/16:0); Phosphate; Pyrophosphate; Tridecanoyl-CoA; Water

## References
PMID 16678169, PMID 21173190, PMID 22409430, PMID 16460752, PMID 24549054, PMID 7772607, PMID 14702039, PMID 17974005